One subsystem of Lactobacillus rhamnosus strain Lrh13 (Tjmoutinho/Lactobacillus), a genome-scale metabolic model of Lacticaseibacillus rhamnosus: 52 reactions and 39 genes.
The model file names no subsystems; reactions are grouped by the subsystem or pathway that their identifiers have in BiGG, VMH, KEGG or MetaCyc, so a group may be only a fragment of its pathway.

1. ATP phosphohydrolase (protein-secreting), EC 3.6.1.15, 3.6.1.3, 3.6.1.5
   H2O + ATP → ADP + Phosphate + H+  (cytosol)
   Genes: 47715_._168_._peg_._1284 or 47715_._168_._peg_._2467

2. guanosine-3',5'-bis(diphosphate) 3'-diphosphohydrolase, EC 3.1.7.2
   H2O + Guanosine 3',5'-bis(diphosphate) → PPi + GDP  (cytosol)
   Genes: 47715_._168_._peg_._2554

3. ATP:AMP phosphotransferase, EC 2.7.4.3
   ATP + AMP + H+ ⇌ 2 ADP  (cytosol)
   Genes: 47715_._168_._peg_._983

4. 2'-Deoxyguanosine 5'-triphosphate:oxydized-thioredoxin 2'-oxidoreductase, EC 1.17.4.2
   GTP + trdrd → H2O + dGTP + trdox  (cytosol)
   Genes: 47715_._168_._peg_._1107

5. ATP:dGDP phosphotransferase, EC 2.7.4.6
   ATP + dGDP ⇌ ADP + dGTP  (cytosol)
   Genes: 47715_._168_._peg_._1522

6. ATP:deoxyguanosine 5'-phosphotransferase, EC 2.7.1.113
   ATP + Deoxyguanosine ⇌ ADP + H+ + dGMP  (cytosol)
   Genes: (47715_._168_._peg_._552 and 47715_._168_._peg_._552) or 47715_._168_._peg_._552

7. ATP:(d)GMP phosphotransferase, EC 2.7.4.12, 2.7.4.8
   ATP + H+ + dGMP ⇌ ADP + dGDP  (cytosol)
   Genes: 47715_._168_._peg_._657 or 47715_._168_._peg_._657

8. 5-phosphoribosylamine:diphosphate phospho-alpha-D-ribosyltransferase (glutamate-amidating), EC 2.4.2.14
   H2O + L-Glutamine + PRPP → PPi + L-Glutamate + H+ + 5-Phosphoribosylamine  (cytosol)
   Genes: 47715_._168_._peg_._396 or 47715_._168_._peg_._1156

9. 5-Phospho-D-ribosylamine:glycine ligase (ADP-forming), EC 6.3.4.13
   ATP + Glycine + 5-Phosphoribosylamine → ADP + Phosphate + H+ + GAR  (cytosol)
   Genes: 47715_._168_._peg_._392

10. 10-Formyltetrahydrofolate:5'-phosphoribosylglycinamide formyltransferase, EC 2.1.2.2
   10-Formyltetrahydrofolate + GAR ⇌ H+ + Tetrahydrofolate + N-Formyl-GAR  (cytosol)
   Genes: 47715_._168_._peg_._394 or 47715_._168_._peg_._394

11. 10-Formyltetrahydrofolate:5'-phosphoribosyl-5-amino-4-imidazolecarboxamide formyltransferase, EC 2.1.2.3
   10-Formyltetrahydrofolate + AICAR ⇌ Tetrahydrofolate + FAICAR  (cytosol)
   Genes: 47715_._168_._peg_._393 and 47715_._168_._peg_._393

12. IMP 1,2-hydrolase (decyclizing), EC 2.1.2.3, 3.5.4.10
   H2O + IMP ⇌ FAICAR  (cytosol)
   Genes: 47715_._168_._peg_._393 and 47715_._168_._peg_._393

13. 5'-Phosphoribosylformylglycinamide:L-glutamine amido-ligase (ADP-forming), EC 6.3.5.3
   H2O + ATP + L-Glutamine + N-Formyl-GAR → ADP + Phosphate + L-Glutamate + H+ + 5'-Phosphoribosylformylglycinamidine  (cytosol)
   Genes: 47715_._168_._peg_._397 and 47715_._168_._peg_._398 and 47715_._168_._peg_._399

14. 2-(Formamido)-N1-(5-phosphoribosyl)acetamidine cyclo-ligase (ADP-forming), EC 6.3.3.1
   ATP + 5'-Phosphoribosylformylglycinamidine ⇌ ADP + Phosphate + H+ + AIR  (cytosol)
   Genes: 47715_._168_._peg_._395 or 47715_._168_._peg_._395

15. ATP:GDP phosphotransferase, EC 2.7.4.6
   ATP + GDP ⇌ ADP + GTP  (cytosol)
   Genes: 47715_._168_._peg_._1522

16. guanosine:phosphate alpha-D-ribosyltransferase, EC 2.4.2.1, 2.4.2.15
   Phosphate + Guanosine ⇌ Guanine + Ribose 1-phosphate  (cytosol)
   Genes: 47715_._168_._peg_._2627

17. GMP:diphosphate 5-phospho-alpha-D-ribosyltransferase, EC 2.4.2.22, 2.4.2.7, 2.4.2.8
   PRPP + Guanine → PPi + H+ + GMP  (cytosol)
   Genes: 47715_._168_._peg_._2173

18. inosine-5'-phosphate:NADP+ oxidoreductase (aminating), EC 1.6.6.8, 1.7.1.7
   NADPH + 2 H+ + GMP → NADP + NH3 + IMP  (cytosol)
   Genes: 47715_._168_._peg_._34

19. IMP:L-aspartate ligase (GDP-forming), EC 6.3.4.4
   GTP + L-Aspartate + IMP → Phosphate + GDP + 2 H+ + Adenylosuccinate  (cytosol)
   Genes: 47715_._168_._peg_._1118

20. N6-(1,2-dicarboxyethyl)AMP AMP-lyase (fumarate-forming), EC 4.3.2.2
   Adenylosuccinate ⇌ AMP + Fumarate  (cytosol)
   Genes: 47715_._168_._peg_._2647 or 47715_._168_._peg_._2647

21. 1-(5'-Phosphoribosyl)-5-amino-4-(N-succinocarboxamide)-imidazole AMP-lyase, EC 4.3.2.2
   SAICAR ⇌ H+ + Fumarate + AICAR  (cytosol)
   Genes: 47715_._168_._peg_._2647 or 47715_._168_._peg_._2647

22. IMP:NAD+ oxidoreductase, EC 1.1.1.205
   H2O + NAD + IMP ⇌ NADH + H+ + XMP  (cytosol)
   Genes: 47715_._168_._peg_._1581

23. ATP:GMP phosphotransferase, EC 2.7.4.8
   ATP + H+ + GMP ⇌ ADP + GDP  (cytosol)
   Genes: 47715_._168_._peg_._657 or 47715_._168_._peg_._657

24. Deoxyguanosine:orthophosphate ribosyltransferase, EC 2.4.2.1, 2.4.2.4
   Phosphate + Deoxyguanosine ⇌ Guanine + deoxyribose-1-phosphate  (cytosol)
   Genes: 47715_._168_._peg_._2627

25. Guanine aminohydrolase, EC 3.5.4.3
   H2O + H+ + Guanine → NH3 + XAN  (cytosol)
   Genes: 47715_._168_._peg_._482 or 47715_._168_._peg_._2256

26. XMP:pyrophosphate phosphoribosyltransferase, EC 2.4.2.22, 2.4.2.8
   PRPP + XAN → PPi + H+ + XMP  (cytosol)
   Genes: 47715_._168_._peg_._2173 or 47715_._168_._peg_._2644

27. Xanthosine:orthophosphate ribosyltransferase, EC 2.4.2.-, 2.4.2.1
   Phosphate + Xanthosine ⇌ XAN + Ribose 1-phosphate  (cytosol)
   Genes: 47715_._168_._peg_._2627

28. inosine:phosphate alpha-D-ribosyltransferase, EC 2.4.2.1, 2.4.2.15
   Phosphate + Inosine ⇌ HYXN + Ribose 1-phosphate  (cytosol)
   Genes: 47715_._168_._peg_._2627

29. IMP:diphosphate phospho-D-ribosyltransferase, EC 2.4.2.8
   PRPP + HYXN → PPi + H+ + IMP  (cytosol)
   Genes: 47715_._168_._peg_._2173

30. Deoxyinosine:orthophosphate ribosyltransferase, EC 2.4.2.1, 2.4.2.4
   Phosphate + Deoxyinosine ⇌ HYXN + deoxyribose-1-phosphate  (cytosol)
   Genes: 47715_._168_._peg_._2627

31. Deoxyadenosine:orthophosphate ribosyltransferase, EC 2.4.2.1
   Phosphate + Deoxyadenosine ⇌ Adenine + deoxyribose-1-phosphate  (cytosol)
   Genes: 47715_._168_._peg_._2627

32. AMP:diphosphate phospho-D-ribosyltransferase, EC 2.4.2.7, 2.4.2.8
   PRPP + Adenine → PPi + AMP + H+  (cytosol)
   Genes: 47715_._168_._peg_._2446

33. Adenosine:phosphate alpha-D-ribosyltransferase, EC 2.4.2.1
   Phosphate + Adenosine ⇌ Adenine + Ribose 1-phosphate  (cytosol)
   Genes: 47715_._168_._peg_._2627

34. urate-3-ribonucleoside:phosphate D-ribosyltransferase, EC 2.4.2.16
   Phosphate + Urate-3-ribonucleoside ⇌ Urate + Ribose 1-phosphate  (cytosol)
   Genes: 47715_._168_._peg_._2257

35. 1-(5-Phosphoribosyl)-5-amino-4-carboxyimidazole:L-aspartate ligase (ADP-forming), EC 6.3.2.6
   ATP + L-Aspartate + 5'-Phosphoribosyl-4-carboxy-5-aminoimidazole → ADP + Phosphate + H+ + SAICAR  (cytosol)
   Genes: 47715_._168_._peg_._400 or 47715_._168_._peg_._395

36. ATP:IDP phosphotransferase, EC 2.7.4.6
   ATP + IDP ⇌ ADP + ITP  (cytosol)
   Genes: 47715_._168_._peg_._1522

37. ADPribose ribophosphohydrolase, EC 3.6.1.-, 3.6.1.13, 3.6.1.21
   H2O + ADPribose → AMP + 2 H+ + ribose-5-phosphate  (cytosol)
   Genes: 47715_._168_._peg_._1379 or 47715_._168_._peg_._2059

38. ATP:deoxyadenosine 5'-phosphotransferase, EC 2.7.1.76
   ATP + Deoxyadenosine ⇌ ADP + H+ + dAMP  (cytosol)
   Genes: 47715_._168_._peg_._552 and 47715_._168_._peg_._552

39. ATP:dAMP phosphotransferase, EC 2.7.4.11, 2.7.4.3
   ATP + H+ + dAMP ⇌ ADP + dADP  (cytosol)
   Genes: 47715_._168_._peg_._983

40. ATP:dADP phosphotransferase, EC 2.7.4.6
   ATP + dADP ⇌ ADP + dATP  (cytosol)
   Genes: 47715_._168_._peg_._1522

41. 2'-Deoxyadenosine 5'-diphosphate:oxidized-thioredoxin 2'-oxidoreductase, EC 1.17.4.1
   ADP + trdrd → H2O + dADP + trdox  (cytosol)
   Genes: 47715_._168_._peg_._1511 and 47715_._168_._peg_._1926 and 47715_._168_._peg_._1927

42. ATP:GTP 3'-diphosphotransferase, EC 2.7.6.5
   ATP + GTP ⇌ AMP + 2 H+ + Guanosine 5'-triphosphate,3'-diphosphate  (cytosol)
   Genes: 47715_._168_._peg_._2554 or 47715_._168_._peg_._24

43. ATP diphosphate-lyase (cyclizing; 3',5'-cyclic-AMP-forming), EC 4.6.1.1
   ATP → PPi + H+ + cAMP  (cytosol)
   Genes: 47715_._168_._peg_._23 or 47715_._168_._peg_._23

44. 2',3'-Cyclic AMP 3'-nucleotidohydrolase, EC 3.1.4.16
   H2O + 2',3'-Cyclic AMP → H+ + 3'-AMP  (cytosol)
   Genes: 47715_._168_._peg_._1971

45. 2',3'-Cyclic GMP 3'-nucleotidohydrolase, EC 3.1.4.16
   H2O + 2',3'-Cyclic GMP → H+ + Gp  (cytosol)
   Genes: 47715_._168_._peg_._1971

46. ATP:adenosine 5'-phosphotransferase, EC 2.7.1.20, 2.7.1.74
   ATP + Adenosine ⇌ ADP + AMP + H+  (cytosol)
   Genes: 47715_._168_._peg_._343

47. 2'-Deoxyguanosine 5'-diphosphate:oxidized-thioredoxin 2'-oxidoreductase, EC 1.17.4.1
   GDP + trdrd → H2O + dGDP + trdox  (cytosol)
   Genes: 47715_._168_._peg_._1511 and 47715_._168_._peg_._1926 and 47715_._168_._peg_._1927

48. 5-Hydroxyisourate amidohydrolase, EC 3.5.2.17
   H2O + 5-Hydroxyisourate → H+ + 5-Hydroxy-2-oxo-4-ureido-2,5-dihydro-1H-imidazole-5-carboxylate  (cytosol)
   Genes: 47715_._168_._peg_._2047

49. rxn04457
   5-Hydroxy-2-oxo-4-ureido-2,5-dihydro-1H-imidazole-5-carboxylate → CO2 + (R)-Allantoin  (cytosol)

50. Deoxyadenosine aminohydrolase, EC 3.5.4.4
   H2O + H+ + Deoxyadenosine → NH3 + Deoxyinosine  (cytosol)
   Genes: 47715_._168_._peg_._2256

51. Adenosine aminohydrolase, EC 3.5.4.4
   H2O + H+ + Adenosine → NH3 + Inosine  (cytosol)
   Genes: 47715_._168_._peg_._2256

52. 2'-Deoxyadenosine 5'-triphosphate:oxydized-thioredoxin 2'-oxidoreductase, EC 1.17.4.2
   ATP + trdrd → H2O + dATP + trdox  (cytosol)
   Genes: 47715_._168_._peg_._1107

Subsystem: Purine metabolism